# Cardiolipin Biosynthesis CL(18:0/16:0/16:0/16:0) (SMP0212037)

Organism: Homo sapiens
Category: Metabolite Pathway / Metabolic

## Description
Cardiolipin (CL) is an important component of the inner mitochondrial membrane where it constitutes about 20% of the total lipid composition. It is essential for the optimal function of numerous enzymes that are involved in mitochondrial energy metabolism (Wikipedia). Cardiolipin biosynthesis occurs mainly in the mitochondria, but there also exists an alternative synthesis route for CDP-diacylglycerol that takes place in the endoplasmic reticulum. This second route may supplement this pathway. All membrane-localized enzymes are coloured dark green in the image. First, dihydroxyacetone phosphate (or glycerone phosphate) from glycolysis is used by the cytosolic enzyme glycerol-3-phosphate dehydrogenase [NAD(+)] to synthesize sn-glycerol 3-phosphate. Second, the mitochondrial outer membrane enzyme glycerol-3-phosphate acyltransferase esterifies an acyl-group to the sn-1 position of sn-glycerol 3-phosphate to form 1-acyl-sn-glycerol 3-phosphate (lysophosphatidic acid or LPA). Third, the enzyme 1-acyl-sn-glycerol-3-phosphate acyltransferase converts LPA into phosphatidic acid (PA or 1,2-diacyl-sn-glycerol 3-phosphate) by esterifying an acyl-group to the sn-2 position of the glycerol backbone. PA is then transferred to the inner mitochondrial membrane to continue cardiolipin synthesis. Fourth, magnesium-dependent phosphatidate cytidylyltransferase catalyzes the conversion of PA into CDP-diacylglycerol. Fifth, CDP-diacylglycerol--glycerol-3-phosphate 3-phosphatidyltransferase synthesizes phosphatidylglycerophosphate (PGP). Sixth, phosphatidylglycerophosphatase and protein-tyrosine phosphatase dephosphorylates PGP to form phosphatidylglycerol (PG). Last, cardiolipin synthase catalyzes the synthesis of cardiolipin by transferring a phosphatidyl group from a second CDP-diacylglycerol to PG. It requires a divalent metal cation cofactor.

## Proteins
Glycerol-3-phosphate dehydrogenase [NAD(+)], cytoplasmic (GPD1, P21695); 1-Acyl-sn-glycerol-3-phosphate acyltransferase epsilon (AGPAT5, Q9NUQ2); Phosphatidate cytidylyltransferase 2 (CDS2, O95674); CDP-diacylglycerol--glycerol-3-phosphate 3-phosphatidyltransferase, mitochondrial (PGS1, Q32NB8); Phosphatidylglycerophosphatase and protein-tyrosine phosphatase 1 (PTPMT1, Q8WUK0); Cardiolipin synthase (CRLS1, Q9UJA2); Glycerol-3-phosphate acyltransferase

## Genes in the diagram
GPAM

## Metabolites
CDP-DG(16:0/16:0); CDP-DG(18:0/16:0); Coenzyme A; Cytidine monophosphate; Cytidine triphosphate; Dihydroxyacetone phosphate; Glycerol 3-phosphate; Heptadecanoyl-CoA; Hydrogen Ion; LysoPA(18:0/0:0); NAD; NADH; PA(18:0/16:0); PG(16:0/16:0); PGP(18:0/16:0); Phosphate; Pyrophosphate; Water

## Reactions among these elements
1. Cytidine triphosphate + PA(18:0/16:0) => Pyrophosphate + CDP-DG(18:0/16:0); enzyme: Phosphatidate cytidylyltransferase 2 (CDS2)
2. Dihydroxyacetone phosphate + NADH => Glycerol 3-phosphate + NAD; enzyme: Glycerol-3-phosphate dehydrogenase [NAD(+)], cytoplasmic (GPD1)
3. CDP-DG(18:0/16:0) + Glycerol 3-phosphate => PGP(18:0/16:0) + Cytidine monophosphate; enzyme: CDP-diacylglycerol--glycerol-3-phosphate 3-phosphatidyltransferase, mitochondrial (PGS1)

## References
PMID 16678169, PMID 21173190, PMID 22409430, PMID 16460752, PMID 24549054, PMID 7772607, PMID 14702039, PMID 17974005